Histidine metabolism in Weissella ceti
Subsystem of KBase model GCF_000750535.1, a genome-scale metabolic model of Weissella ceti. It holds 9 reactions.
The model file names no subsystems; reactions are grouped by the subsystem or pathway that their identifiers have in BiGG, VMH, KEGG or MetaCyc, so a group may be only a fragment of its pathway.

1. 1-(5-phospho-D-ribosyl)-ATP:diphosphate phospho-alpha-D-ribosyl-transferase (rxn00789_c0), EC 2.4.2.17
   ATP + PRPP -> PPi + H+ + Phosphoribosyl-ATP  (cytosol)
   KEGG R01071

2. Phosphoribosyl-ATP pyrophosphohydrolase (rxn02834_c0), EC 3.6.1.31
   H2O + Phosphoribosyl-ATP -> PPi + 2 H+ + Phosphoribosyl-AMP  (cytosol)
   KEGG R04035

3. 1-(5-phospho-D-ribosyl)-AMP 1,6-hydrolase (rxn02835_c0), EC 3.5.4.19
   H2O + Phosphoribosyl-AMP -> phosphoribosylformiminoaicar-phosphate  (cytosol)
   KEGG R04037

4. N-(5'-Phospho-D-ribosylformimino)-5-amino-1- (5''-phospho-D-ribosyl)-4-imidazolecarboxamide ketol-isomerase (rxn03175_c0), EC 5.3.1.16
   H+ + phosphoribosylformiminoaicar-phosphate -> phosphoribulosylformimino-AICAR-phosphate  (cytosol)
   KEGG R04640

5. Imidazole-glycerol-3-phosphate synthase (rxn03135_c0), EC 2.4.2.-, 4.1.3.-, 4.3.2.10
   L-Glutamine + phosphoribulosylformimino-AICAR-phosphate -> L-Glutamate + 2 H+ + D-erythro-imidazol-glycerol-phosphate + AICAR  (cytosol)
   KEGG R04558

6. 5-Amino-2-oxopentanoate:2-oxoglutarate aminotransferase (rxn02320_c0), EC 2.6.1.9
   L-Glutamate + imidazole acetol-phosphate -> 2-Oxoglutarate + L-histidinol-phosphate  (cytosol)
   KEGG R03243

7. L-Histidinol-phosphate phosphohydrolase (rxn02160_c0), EC 3.1.3.15
   H2O + L-histidinol-phosphate -> Phosphate + L-Histidinol  (cytosol)
   KEGG R03013

8. L-Histidinol:NAD+ oxidoreductase (rxn00859_c0), EC 1.1.1.23
   H2O + 2 NAD + L-Histidinol -> 2 NADH + 3 H+ + L-Histidine  (cytosol)
   KEGG R01158

9. D-erythro-1-(Imidazol-4-yl)glycerol 3-phosphate hydro-lyase (rxn02473_c0), EC 4.2.1.19
   D-erythro-imidazol-glycerol-phosphate -> H2O + imidazole acetol-phosphate  (cytosol)
   KEGG R03457